One subsystem of KBase model GCF_000006785.2, a genome-scale metabolic model of Streptococcus pyogenes M1 GAS: 4 reactions and 4 genes.
The model file names no subsystems; reactions are grouped by the subsystem or pathway that their identifiers have in BiGG, VMH, KEGG or MetaCyc, so a group may be only a fragment of its pathway.

1. L-ribulose-5-phosphate 4-epimerase, EC 5.1.3.4
   L-ribulose-5-phosphate ⇌ D-Xylulose5-phosphate  (cytosol)
   Genes: SPy_0179

2. UTP:alpha-D-glucose-1-phosphate uridylyltransferase, EC 2.7.7.9
   UTP + Glucose-1-phosphate ⇌ PPi + UDP-glucose  (cytosol)
   Genes: SPy_0224 and SPy_2202

3. L-Arabitol:NADP+ 1-oxidoreductase, EC 1.1.1.21
   NADP + L-Lyxitol ⇌ NADPH + H+ + L-Arabinose  (cytosol)
   Genes: SPy_1693

4. 2,5-dioxopentanoate:NADP+ 5-oxidoreductase, EC 1.2.1.26, 1.2.1.3
   H2O + NADP + 2,5-Dioxopentanoate → NADPH + 2-Oxoglutarate + 2 H+  (cytosol)

Subsystem: Pentose and glucuronate interconversions